Valine, leucine and isoleucine biosynthesis in an organism or community that the file does not name
Subsystem of StreptococcusEquinus.mdl (vicru93/Community-scale-metabolic-modelling-in-AD), a genome-scale metabolic model of an organism or community that the file does not name. It holds 13 reactions and 18 genes.
The model file names no subsystems; reactions are grouped by the subsystem or pathway that their identifiers have in BiGG, VMH, KEGG or MetaCyc, so a group may be only a fragment of its pathway.

1. (R)-2,3-Dihydroxy-3-methylpentanoate:NADP+ oxidoreductase (isomerizing) (rxn03435_c0), EC 1.1.1.86
   NADP + 2,3-Dihydroxy-3-methylvalerate <=> NADPH + H+ + (R)-3-Hydroxy-3-methyl-2-oxopentanoate  (cytosol)
   Genes: REF_streptococcus_equinus_RAST.CDS.20 or (REF_streptococcus_equinus_RAST.CDS.20_mRNA and REF_streptococcus_equinus_RAST.CDS.20)

2. (S)-2-Aceto-2-hydroxybutanoate:NADP+ oxidoreductase (isomerizing) (rxn03436_c0), EC 5.4.99.3, 1.1.1.86
   2-Aceto-2-hydroxybutanoate <=> (R)-3-Hydroxy-3-methyl-2-oxopentanoate  (cytosol)
   Genes: REF_streptococcus_equinus_RAST.CDS.20 or (REF_streptococcus_equinus_RAST.CDS.20_mRNA and REF_streptococcus_equinus_RAST.CDS.20)

3. 3-Isopropylmalate hydro-lyase (rxn02811_c0), EC 4.2.1.33
   3-Isopropylmalate <=> H2O + 2-Isopropylmaleate  (cytosol)
   Genes: REF_streptococcus_equinus_RAST.CDS.476_mRNA and REF_streptococcus_equinus_RAST.CDS.477_mRNA and REF_streptococcus_equinus_RAST.CDS.476 and REF_streptococcus_equinus_RAST.CDS.477

4. 2-Isopropylmalate hydro-lyase (rxn02789_c0), EC 4.2.1.33
   2-Isopropylmalate <=> H2O + 2-Isopropylmaleate  (cytosol)
   Genes: (REF_streptococcus_equinus_RAST.CDS.477_mRNA and REF_streptococcus_equinus_RAST.CDS.477) or (REF_streptococcus_equinus_RAST.CDS.476_mRNA and REF_streptococcus_equinus_RAST.CDS.476)

5. 3-Isopropylmalate:NAD+ oxidoreductase (rxn03062_c0), EC 1.1.1.85
   NAD + 3-Isopropylmalate <=> NADH + H+ + 2-isopropyl-3-oxosuccinate  (cytosol)
   Genes: REF_streptococcus_equinus_RAST.CDS.474 and REF_streptococcus_equinus_RAST.CDS.474_mRNA

6. 2-Oxo-4-methyl-3-carboxypentanoate decarboxylation (rxn01208_c0)
   H+ + 2-isopropyl-3-oxosuccinate => CO2 + 4MOP  (cytosol)

7. (R)-2,3-Dihydroxy-3-methylpentanoate hydro-lyase (rxn03437_c0), EC 4.2.1.9
   2,3-Dihydroxy-3-methylvalerate => H2O + 3MOP  (cytosol)
   Genes: REF_streptococcus_equinus_RAST.CDS.23_mRNA and REF_streptococcus_equinus_RAST.CDS.23

8. (2R,3S)-3-methylmalate:NAD+ oxidoreductase (rxn00735_c0), EC 1.1.1.85
   NADH + CO2 + 2-Oxobutyrate <=> NAD + D-erythro-3-Methylmalate  (cytosol)
   Genes: REF_streptococcus_equinus_RAST.CDS.474 and REF_streptococcus_equinus_RAST.CDS.474_mRNA

9. (R)-2,3-Dihydroxy-3-methylbutanoate:NADP+ oxidoreductase (isomerizing) (rxn03068_c0), EC 1.1.1.86
   NADP + 2,3-Dihydroxy-isovalerate <=> NADPH + H+ + 2-Oxo-3-hydroxyisovalerate  (cytosol)
   Genes: REF_streptococcus_equinus_RAST.CDS.20 or (REF_streptococcus_equinus_RAST.CDS.20_mRNA and REF_streptococcus_equinus_RAST.CDS.20)

10. pyruvate:2-oxobutanoate acetaldehydetransferase (decarboxylating) (rxn08043_c0), EC 2.2.1.6
   Pyruvate + H+ + 2-Oxobutyrate => CO2 + 2-Aceto-2-hydroxybutanoate  (cytosol)
   Genes: REF_streptococcus_equinus_RAST.CDS.22_mRNA and REF_streptococcus_equinus_RAST.CDS.536_mRNA and REF_streptococcus_equinus_RAST.CDS.536 and REF_streptococcus_equinus_RAST.CDS.21_mRNA and REF_streptococcus_equinus_RAST.CDS.21 and REF_streptococcus_equinus_RAST.CDS.22

11. pyruvate:pyruvate acetaldehydetransferase (decarboxylating) (rxn15021_c0), EC 4.1.3.18, 2.2.1.6
   2 Pyruvate + H+ => CO2 + (2S)-2-hydroxy-2-methyl-3-oxobutanoate  (cytosol)
   Genes: REF_streptococcus_equinus_RAST.CDS.22_mRNA and REF_streptococcus_equinus_RAST.CDS.536_mRNA and REF_streptococcus_equinus_RAST.CDS.536 and REF_streptococcus_equinus_RAST.CDS.21_mRNA and REF_streptococcus_equinus_RAST.CDS.21 and REF_streptococcus_equinus_RAST.CDS.22

12. (R)-2,3-Dihydroxy-3-methylbutanoate hydro-lyase (rxn15467_c0), EC 4.2.1.9
   (2R)-2,3-dihydroxy-3-methylbutanoate => H2O + 3-Methyl-2-oxobutanoate  (cytosol)
   Genes: REF_streptococcus_equinus_RAST.CDS.23_mRNA and REF_streptococcus_equinus_RAST.CDS.23

13. acetyl-CoA:3-methyl-2-oxobutanoate C-acetyltransferase (thioester-hydrolysing, carboxymethyl-forming) (rxn00902_c0), EC 4.1.3.12, 2.3.3.13
   H2O + Acetyl-CoA + 3-Methyl-2-oxobutanoate => CoA + H+ + 2-Isopropylmalate  (cytosol)
   Genes: REF_streptococcus_equinus_RAST.CDS.473_mRNA and REF_streptococcus_equinus_RAST.CDS.473

Genes: REF_streptococcus_equinus_RAST.CDS.473_mRNA, REF_streptococcus_equinus_RAST.CDS.473, REF_streptococcus_equinus_RAST.CDS.20, REF_streptococcus_equinus_RAST.CDS.20_mRNA, REF_streptococcus_equinus_RAST.CDS.476_mRNA, REF_streptococcus_equinus_RAST.CDS.477_mRNA, REF_streptococcus_equinus_RAST.CDS.476, REF_streptococcus_equinus_RAST.CDS.477, REF_streptococcus_equinus_RAST.CDS.474, REF_streptococcus_equinus_RAST.CDS.474_mRNA, REF_streptococcus_equinus_RAST.CDS.23_mRNA, REF_streptococcus_equinus_RAST.CDS.23, REF_streptococcus_equinus_RAST.CDS.22_mRNA, REF_streptococcus_equinus_RAST.CDS.536_mRNA, REF_streptococcus_equinus_RAST.CDS.536, REF_streptococcus_equinus_RAST.CDS.21_mRNA, REF_streptococcus_equinus_RAST.CDS.21, REF_streptococcus_equinus_RAST.CDS.22